A KEGG organism pathway
Organism: Labilithrix luteola (Prokaryotes > Bacteria > Myxococcota > Labilithrix)
The steps and any description are KEGG's general ones. This genome's genes are matched to them by orthology.
Only part of this genome's gene assignments is listed here. (part 1 of 2)

[Reaction sequence 1]
(1) beta-D-Glucose 6-phosphate <=> D-Glucono-1,5-lactone 6-phosphate. beta-D-Glucose 6-phosphate + NADP+ <=> D-Glucono-1,5-lactone 6-phosphate + NADPH + H+ (R02736, EC 1.1.1.363, 1.1.1.49). Catalysed by glucose-6-phosphate 1-dehydrogenase: AKJ09_00355, AKJ09_05490, AKJ09_08565. Alternatively: beta-D-Glucose 6-phosphate + NAD+ <=> D-Glucono-1,5-lactone 6-phosphate + NADH + H+ (R10907, EC 1.1.1.363). Catalysed by glucose-6-phosphate 1-dehydrogenase: AKJ09_00355, AKJ09_05490, AKJ09_08565.
(2) D-Glucono-1,5-lactone 6-phosphate <=> 6-Phospho-D-gluconate. D-Glucono-1,5-lactone 6-phosphate + H2O <=> 6-Phospho-D-gluconate (R02035, EC 3.1.1.31). Catalysed by 6-phosphogluconolactonase: AKJ09_08563; 6-phosphogluconolactonase: AKJ09_04230.
(3) 6-Phospho-D-gluconate <=> D-Ribulose 5-phosphate. 6-Phospho-D-gluconate + NADP+ <=> D-Ribulose 5-phosphate + CO2 + NADPH + H+ (R01528, EC 1.1.1.44). Catalysed by 6-phosphogluconate dehydrogenase: AKJ09_08566, AKJ09_09522. Alternatively: 6-Phospho-D-gluconate + NAD+ <=> D-Ribulose 5-phosphate + CO2 + NADH + H+ (R10221, EC 1.1.1.343). Catalysed by 6-phosphogluconate dehydrogenase: AKJ09_08566, AKJ09_09522.
(4) D-Ribulose 5-phosphate <=> D-Xylulose 5-phosphate (R01529, EC 5.1.3.1). Catalysed by ribulose-phosphate 3-epimerase: AKJ09_03481.
(5) From the product of step 3: D-Ribulose 5-phosphate <=> D-Ribose 5-phosphate. D-Ribose 5-phosphate <=> D-Ribulose 5-phosphate (R01056, EC 5.3.1.6). Catalysed by ribose 5-phosphate isomerase B: AKJ09_01008, AKJ09_10317.
(6) D-Ribose 5-phosphate + D-Xylulose 5-phosphate <=> Sedoheptulose 7-phosphate + D-Glyceraldehyde 3-phosphate. Sedoheptulose 7-phosphate + D-Glyceraldehyde 3-phosphate <=> D-Ribose 5-phosphate + D-Xylulose 5-phosphate (R01641, EC 2.2.1.1). Catalysed by transketolase: AKJ09_01492, AKJ09_01493, AKJ09_07273, AKJ09_08550.
(7) Sedoheptulose 7-phosphate + D-Glyceraldehyde 3-phosphate <=> D-Erythrose 4-phosphate + D-Fructose 6-phosphate (R08575, EC 2.2.1.2). Catalysed by transaldolase: AKJ09_02041, AKJ09_07269.
(8) D-Erythrose 4-phosphate + D-Xylulose 5-phosphate <=> D-Fructose 6-phosphate + D-Glyceraldehyde 3-phosphate. D-Fructose 6-phosphate + D-Glyceraldehyde 3-phosphate <=> D-Erythrose 4-phosphate + D-Xylulose 5-phosphate (R01067, EC 2.2.1.1). Catalysed by transketolase: AKJ09_01492, AKJ09_01493, AKJ09_07273, AKJ09_08550.
(9) D-Fructose 6-phosphate <=> alpha-D-Glucose 6-phosphate. alpha-D-Glucose 6-phosphate <=> D-Fructose 6-phosphate (R13199, EC 5.3.1.9). Catalysed by glucose-6-phosphate isomerase: AKJ09_08603.
(10) alpha-D-Glucose 6-phosphate <=> beta-D-Glucose 6-phosphate (R02739, EC 5.3.1.9). Catalysed by glucose-6-phosphate isomerase: AKJ09_08603.

[Reaction sequence 2]
(1) Phosphoenolpyruvate + CO2 <=> Oxaloacetate. Orthophosphate + Oxaloacetate <=> H2O + Phosphoenolpyruvate + CO2 (R00345, EC 4.1.1.31). Catalysed by phosphoenolpyruvate carboxylase: AKJ09_01037.
(2) Oxaloacetate <=> (S)-Malate. (S)-Malate + NAD+ <=> Oxaloacetate + NADH + H+ (R00342, EC 1.1.1.37). Catalysed by malate dehydrogenase: AKJ09_10386.

[Reaction sequence 3]
(1) (S)-Malate <=> Pyruvate + CO2. (S)-Malate + NADP+ <=> Pyruvate + CO2 + NADPH + H+ (R00216, EC 1.1.1.40). Catalysed by malate dehydrogenase (oxaloacetate-decarboxylating)(NADP+): AKJ09_07536, AKJ09_11415.
(2) Pyruvate <=> Phosphoenolpyruvate. ATP + Pyruvate + Orthophosphate <=> AMP + Phosphoenolpyruvate + Diphosphate (R00206, EC 2.7.9.1). Catalysed by pyruvate, orthophosphate dikinase: AKJ09_05950.

[Reaction sequence 4 (genes listed for only part of it)]
(1) CO2 + D-Ribulose 1,5-bisphosphate <=> 3-Phospho-D-glycerate. Reaction R00024.
(2) 3-Phospho-D-glycerate <=> 3-Phospho-D-glyceroyl phosphate. ATP + 3-Phospho-D-glycerate <=> ADP + 3-Phospho-D-glyceroyl phosphate (R01512, EC 2.7.2.3). Catalysed by phosphoglycerate kinase: AKJ09_07477.
(3) 3-Phospho-D-glyceroyl phosphate <=> D-Glyceraldehyde 3-phosphate. D-Glyceraldehyde 3-phosphate + Orthophosphate + NAD+ <=> 3-Phospho-D-glyceroyl phosphate + NADH + H+ (R01061, EC 1.2.1.12). Catalysed by glyceraldehyde 3-phosphate dehydrogenase (phosphorylating): AKJ09_07478.
(4) D-Glyceraldehyde 3-phosphate <=> Glycerone phosphate (R01015, EC 5.3.1.1). Catalysed by triosephosphate isomerase (TIM): AKJ09_07476.
(5) D-Glyceraldehyde 3-phosphate + Glycerone phosphate <=> D-Fructose 1,6-bisphosphate. D-Fructose 1,6-bisphosphate <=> Glycerone phosphate + D-Glyceraldehyde 3-phosphate (R01068, EC 4.1.2.13). Catalysed by fructose-bisphosphate aldolase, class I: AKJ09_03937.
(6) D-Fructose 1,6-bisphosphate <=> D-Fructose 6-phosphate. D-Fructose 1,6-bisphosphate + H2O <=> D-Fructose 6-phosphate + Orthophosphate (R00762, EC 3.1.3.11). Catalysed by fructose-1,6-bisphosphatase I: AKJ09_03939.
(7) D-Fructose 6-phosphate + D-Glyceraldehyde 3-phosphate <=> D-Erythrose 4-phosphate + D-Xylulose 5-phosphate. Reaction R01067 (AKJ09_01492, AKJ09_01493, AKJ09_07273, AKJ09_08550), as in step 8 of reaction sequence 1.
(8) D-Erythrose 4-phosphate + Glycerone phosphate <=> Sedoheptulose 1,7-bisphosphate. Sedoheptulose 1,7-bisphosphate <=> Glycerone phosphate + D-Erythrose 4-phosphate (R01829, EC 4.1.2.13). Catalysed by fructose-bisphosphate aldolase, class I: AKJ09_03937.
(9) From the product of step 7: D-Erythrose 4-phosphate + D-Fructose 6-phosphate <=> Sedoheptulose 7-phosphate + D-Glyceraldehyde 3-phosphate. Reaction R08575 (AKJ09_02041, AKJ09_07269), as in step 7 of reaction sequence 1.
(10) From the product of step 8: Sedoheptulose 1,7-bisphosphate <=> Sedoheptulose 7-phosphate. Reaction R01845.
(11) Sedoheptulose 7-phosphate + D-Glyceraldehyde 3-phosphate <=> D-Ribose 5-phosphate + D-Xylulose 5-phosphate. Reaction R01641 (AKJ09_01492, AKJ09_01493, AKJ09_07273, AKJ09_08550), as in step 6 of reaction sequence 1.
(12) D-Ribose 5-phosphate <=> D-Ribulose 5-phosphate. Reaction R01056 (AKJ09_01008, AKJ09_10317), as in step 5 of reaction sequence 1.
(13) From the product of step 11: D-Xylulose 5-phosphate <=> D-Ribulose 5-phosphate. Reaction R01529 (AKJ09_03481), as in step 4 of reaction sequence 1.
(14) D-Ribulose 5-phosphate <=> D-Ribulose 1,5-bisphosphate. Reaction R01523.

[Reaction sequence 5 (genes listed for only part of it)]
(1) Acetyl-CoA <=> Pyruvate. Reaction R01196 or R10866.
(2) Pyruvate <=> Phosphoenolpyruvate. Reaction R00206 (AKJ09_05950), as in step 2 of reaction sequence 3.
(3) Phosphoenolpyruvate <=> Oxaloacetate. Reaction R00345 (AKJ09_01037), as in step 1 of reaction sequence 2.
(4) Oxaloacetate <=> (S)-Malate. Reaction R00342 (AKJ09_10386), as in step 2 of reaction sequence 2.
(5) (S)-Malate <=> Fumarate. (S)-Malate <=> Fumarate + H2O (R01082, EC 4.2.1.2). Catalysed by fumarate hydratase, class I: AKJ09_04771; fumarate hydratase, class II: AKJ09_02037, AKJ09_07537.
(6) Fumarate <=> Succinate. Quinone + Succinate <=> Hydroquinone + Fumarate (R02164, EC 1.3.5.1). Catalysed by succinate dehydrogenase flavoprotein subunit: AKJ09_03829; succinate dehydrogenase iron-sulfur subunit: AKJ09_03827; succinate dehydrogenase cytochrome b subunit: AKJ09_03395.
(7) Succinate <=> Succinyl-CoA. ATP + Succinate + CoA <=> ADP + Orthophosphate + Succinyl-CoA (R00405, EC 6.2.1.5). Catalysed by succinyl-CoA synthetase alpha subunit: AKJ09_10375; succinyl-CoA synthetase beta subunit: AKJ09_10376.
(8) Succinyl-CoA <=> 2-Oxoglutarate. Reaction R01197.
(9) 2-Oxoglutarate <=> Isocitrate. Isocitrate + NADP+ <=> 2-Oxoglutarate + CO2 + NADPH + H+ (R00267, EC 1.1.1.42). Catalysed by isocitrate dehydrogenase: AKJ09_10397.
(10) Isocitrate <=> cis-Aconitate. Isocitrate <=> cis-Aconitate + H2O (R01900, EC 4.2.1.3). Catalysed by aconitate hydratase: AKJ09_02034, AKJ09_08125.
(11) cis-Aconitate <=> Citrate. Citrate <=> cis-Aconitate + H2O (R01325, EC 4.2.1.3). Catalysed by aconitate hydratase: AKJ09_02034, AKJ09_08125.
(12) Citrate <=> (3S)-Citryl-CoA. Reaction R01322.
(13) (3S)-Citryl-CoA <=> Oxaloacetate + Acetyl-CoA. Reaction R00354.

[Reaction sequence 6 (genes listed for only part of it)]
(1) Glycine <=> L-Serine. 5,10-Methylenetetrahydrofolate + Glycine + H2O <=> Tetrahydrofolate + L-Serine (R00945, EC 2.1.2.1). Catalysed by glycine hydroxymethyltransferase: AKJ09_05921.
(2) L-Serine <=> Hydroxypyruvate. Reaction R00588.
(3) Hydroxypyruvate <=> D-Glycerate. D-Glycerate + NAD+ <=> Hydroxypyruvate + NADH + H+ (R01388, EC 1.1.1.26). Catalysed by glyoxylate reductase: AKJ09_09220.
(4) D-Glycerate <=> 2-Phospho-D-glycerate. D-Glycerate + ATP <=> 2-Phospho-D-glycerate + ADP (R08572, EC 2.7.1.165). Catalysed by glycerate 2-kinase: AKJ09_06438.
(5) 2-Phospho-D-glycerate <=> Phosphoenolpyruvate. 2-Phospho-D-glycerate <=> Phosphoenolpyruvate + H2O (R00658, EC 4.2.1.11). Catalysed by enolase 1/2/3: AKJ09_09632.
(6) Phosphoenolpyruvate <=> Oxaloacetate. Reaction R00345 (AKJ09_01037), as in step 1 of reaction sequence 2.
(7) Oxaloacetate <=> (S)-Malate. Reaction R00342 (AKJ09_10386), as in step 2 of reaction sequence 2.
(8) (S)-Malate <=> L-Malyl-CoA. Reaction R01256.
(9) L-Malyl-CoA <=> Glyoxylate. Reaction R00473.
(10) Glyoxylate <=> Glycine. Reaction R00588.

[Reaction sequence 7 (genes listed for only part of it)]
(1) D-Gluconic acid <=> 2-Dehydro-3-deoxy-D-gluconate. Reaction R01538.
(2) 2-Dehydro-3-deoxy-D-gluconate <=> 2-Dehydro-3-deoxy-6-phospho-D-gluconate. ATP + 2-Dehydro-3-deoxy-D-gluconate <=> ADP + 2-Dehydro-3-deoxy-6-phospho-D-gluconate (R01541, EC 2.7.1.45). Catalysed by 2-dehydro-3-deoxygluconokinase: AKJ09_06899.
(3) 2-Dehydro-3-deoxy-6-phospho-D-gluconate <=> D-Glyceraldehyde 3-phosphate + Pyruvate (R05605, EC 4.1.2.14). Catalysed by 2-dehydro-3-deoxyphosphogluconate aldolase / (4S)-4-hydroxy-2-oxoglutarate aldolase: AKJ09_06900.
(4) D-Glyceraldehyde 3-phosphate <=> 3-Phospho-D-glyceroyl phosphate. Reaction R01061 (AKJ09_07478), as in step 3 of reaction sequence 4.
(5) 3-Phospho-D-glyceroyl phosphate <=> 3-Phospho-D-glycerate. Reaction R01512 (AKJ09_07477), as in step 2 of reaction sequence 4.

[Reaction sequence 8 (genes listed for only part of it)]
(1) Sulfate <=> Adenylyl sulfate. ATP + Sulfate <=> Diphosphate + Adenylyl sulfate (R00529, EC 2.7.7.4). Catalysed by sulfate adenylyltransferase subunit 1: AKJ09_00126; sulfate adenylyltransferase subunit 2: AKJ09_00127.
(2) Adenylyl sulfate <=> 3'-Phosphoadenylyl sulfate. Reaction R00509.
(3) 3'-Phosphoadenylyl sulfate <=> Sulfite. Thioredoxin + 3'-Phosphoadenylyl sulfate <=> Thioredoxin disulfide + Sulfite + Adenosine 3',5'-bisphosphate (R02021, EC 1.8.4.8). Catalysed by phosphoadenosine phosphosulfate reductase: AKJ09_00129.
(4) Sulfite <=> Hydrogen sulfide. Hydrogen sulfide + 6 Oxidized ferredoxin + 3 H2O <=> Sulfite + 6 Reduced ferredoxin + 6 H+ (R00859, EC 1.8.7.1). Catalysed by sulfite reductase (ferredoxin): AKJ09_00132.

[Reaction sequence 9 (genes listed for only part of it)]
(1) Thiosulfate <=> Tetrathionate. 2 Thiosulfate + Decylubiquinone <=> Tetrathionate + Decylubiquinol (R07177, EC 1.8.5.2). Catalysed by thiosulfate dehydrogenase (quinone): AKJ09_06917; thiosulfate dehydrogenase (quinone) large subunit: AKJ09_07241. Alternatively: 2 Thiosulfate + 2 Ferricytochrome c <=> Tetrathionate + 2 Ferrocytochrome c (R00029, EC 1.8.2.2). Catalysed by thiosulfate dehydrogenase: AKJ09_04245.
(2) Tetrathionate <=> Sulfur + Thiosulfate + Sulfate. Reaction R13400.

[Further reactions]
Acetyl-CoA <=> Malonyl-CoA. ATP + Acetyl-CoA + HCO3- <=> ADP + Orthophosphate + Malonyl-CoA (R00742, EC 6.4.1.2). Catalysed by acetyl-CoA carboxylase, biotin carboxylase subunit: AKJ09_01073, AKJ09_08119; acetyl-CoA carboxylase carboxyl transferase subunit alpha: AKJ09_09661; acetyl-CoA carboxylase carboxyl transferase subunit beta: AKJ09_07794; acetyl-CoA carboxylase biotin carboxyl carrier protein: AKJ09_08120, AKJ09_08460.
3-Hydroxypropionyl-CoA <=> Propenoyl-CoA. 3-Hydroxypropionyl-CoA <=> Propenoyl-CoA + H2O (R03045, EC 4.2.1.17). Catalysed by enoyl-CoA hydratase: AKJ09_00532; 3-hydroxyacyl-CoA dehydrogenase / enoyl-CoA hydratase / 3-hydroxybutyryl-CoA epimerase: AKJ09_03001.
Propenoyl-CoA <=> Propanoyl-CoA. Propanoyl-CoA + NADP+ <=> Propenoyl-CoA + NADPH + H+ (R00919, EC 1.3.1.84). Catalysed by acryloyl-coenzyme A reductase: AKJ09_03010.
Propanoyl-CoA <=> (S)-Methylmalonyl-CoA. ATP + Propanoyl-CoA + HCO3- <=> ADP + Orthophosphate + (S)-Methylmalonyl-CoA (R01859, EC 6.4.1.3). Catalysed by propionyl-CoA carboxylase beta subunit: AKJ09_03417.
(S)-Methylmalonyl-CoA <=> (R)-Methylmalonyl-CoA. (R)-Methylmalonyl-CoA <=> (S)-Methylmalonyl-CoA (R02765, EC 5.1.99.1). Catalysed by methylmalonyl-CoA/ethylmalonyl-CoA epimerase: AKJ09_09444.
(R)-Methylmalonyl-CoA <=> Succinyl-CoA (R00833, EC 5.4.99.2). Catalysed by methylmalonyl-CoA mutase: AKJ09_03310, AKJ09_03311.
Crotonoyl-CoA <=> (S)-3-Hydroxybutanoyl-CoA. (S)-3-Hydroxybutanoyl-CoA <=> Crotonoyl-CoA + H2O (R03026, EC 4.2.1.17). Catalysed by enoyl-CoA hydratase: AKJ09_00532; 3-hydroxyacyl-CoA dehydrogenase / enoyl-CoA hydratase / 3-hydroxybutyryl-CoA epimerase: AKJ09_03001.
(S)-3-Hydroxybutanoyl-CoA <=> Acetoacetyl-CoA. (S)-3-Hydroxybutanoyl-CoA + NAD+ <=> Acetoacetyl-CoA + NADH + H+ (R01975, EC 1.1.1.35). Catalysed by 3-hydroxyacyl-CoA dehydrogenase / enoyl-CoA hydratase / 3-hydroxybutyryl-CoA epimerase: AKJ09_03001; 3-hydroxyacyl-CoA dehydrogenase: AKJ09_10851.
Acetoacetyl-CoA <=> Acetyl-CoA. 2 Acetyl-CoA <=> CoA + Acetoacetyl-CoA (R00238, EC 2.3.1.16, 2.3.1.9). Catalysed by acetyl-CoA C-acetyltransferase: AKJ09_03596, AKJ09_10381, AKJ09_10551; acetyl-CoA acyltransferase: AKJ09_03000, AKJ09_10850.
(2S)-Ethylmalonyl-CoA <=> (2R)-Ethylmalonyl-CoA (R09979, EC 5.1.99.1). Catalysed by methylmalonyl-CoA/ethylmalonyl-CoA epimerase: AKJ09_09444.
Oxaloacetate + Acetyl-CoA <=> Citrate. Citrate + CoA <=> Acetyl-CoA + H2O + Oxaloacetate (R00351, EC 2.3.3.1). Catalysed by citrate synthase: AKJ09_03084, AKJ09_09653, AKJ09_09654.
Isocitrate <=> Oxalosuccinate. Isocitrate + NADP+ <=> Oxalosuccinate + NADPH + H+ (R01899, EC 1.1.1.42). Catalysed by isocitrate dehydrogenase: AKJ09_10397.
Oxalosuccinate <=> 2-Oxoglutarate. Oxalosuccinate <=> 2-Oxoglutarate + CO2 (R00268, EC 1.1.1.42). Catalysed by isocitrate dehydrogenase: AKJ09_10397.
2-Oxoglutarate <=> L-Glutamate. L-Glutamate + NADP+ + H2O <=> 2-Oxoglutarate + Ammonia + NADPH + H+ (R00248, EC 1.4.1.13, 1.4.1.3). Catalysed by glutamate dehydrogenase (NAD(P)+): AKJ09_00840; glutamate synthase (NADPH) small chain: AKJ09_04335.
5-Aminopentanoate <=> 5-Oxopentanoate. 5-Aminopentanoate + 2-Oxoglutarate <=> 5-Oxopentanoate + L-Glutamate (R02274, EC 2.6.1.48). Catalysed by 4-aminobutyrate aminotransferase / (S)-3-amino-2-methylpropionate transaminase / 5-aminovalerate transaminase: AKJ09_05237.
Glutaryl-CoA <=> Crotonoyl-CoA. Glutaryl-CoA + Electron-transferring flavoprotein <=> Crotonoyl-CoA + Reduced electron-transferring flavoprotein + CO2 (R02488, EC 1.3.8.6). Catalysed by glutaryl-CoA dehydrogenase: AKJ09_04296.
trans-Cinnamate <=> cis-3-(3-Carboxyethenyl)-3,5-cyclohexadiene-1,2-diol. trans-Cinnamate + Oxygen + NADH + H+ <=> cis-3-(3-Carboxyethenyl)-3,5-cyclohexadiene-1,2-diol + NAD+ (R06783, EC 1.14.12.19). Catalysed by 3-phenylpropionate/trans-cinnamate dioxygenase ferredoxin reductase component: AKJ09_01616.
2-(1,2-Epoxy-1,2-dihydrophenyl)acetyl-CoA <=> 2-Oxepin-2(3H)-ylideneacetyl-CoA (R09837, EC 5.3.3.18). Catalysed by 2-(1,2-epoxy-1,2-dihydrophenyl)acetyl-CoA isomerase: AKJ09_08402.
3-Oxo-5,6-dehydrosuberyl-CoA <=> 5-Carboxy-2-pentenoyl-CoA. 3-Oxo-5,6-dehydrosuberyl-CoA + CoA <=> 5-Carboxy-2-pentenoyl-CoA + Acetyl-CoA (R09839, EC 2.3.1.223). Catalysed by 2-(1,2-epoxy-1,2-dihydrophenyl)acetyl-CoA isomerase: AKJ09_08402.
5-Carboxy-2-pentenoyl-CoA <=> (3S)-3-Hydroxyadipyl-CoA. 5-Carboxy-2-pentenoyl-CoA + H2O <=> (3S)-3-Hydroxyadipyl-CoA (R06942, EC 4.2.1.17). Catalysed by enoyl-CoA hydratase: AKJ09_00532; 3-hydroxyacyl-CoA dehydrogenase / enoyl-CoA hydratase / 3-hydroxybutyryl-CoA epimerase: AKJ09_03001.
(3S)-3-Hydroxyadipyl-CoA <=> 3-Oxoadipyl-CoA. (3S)-3-Hydroxyadipyl-CoA + NAD+ <=> 3-Oxoadipyl-CoA + NADH + H+ (R06941, EC 1.1.1.157, 1.1.1.35). Catalysed by 3-hydroxybutyryl-CoA dehydrogenase: AKJ09_03070, AKJ09_07873; 3-hydroxyacyl-CoA dehydrogenase / enoyl-CoA hydratase / 3-hydroxybutyryl-CoA epimerase: AKJ09_03001.
3-Oxoadipyl-CoA <=> Succinyl-CoA. Succinyl-CoA + Acetyl-CoA <=> CoA + 3-Oxoadipyl-CoA (R00829, EC 2.3.1.16). Catalysed by acetyl-CoA acyltransferase: AKJ09_03000, AKJ09_10850.
Acetate <=> Acetyl phosphate. ATP + Acetate <=> ADP + Acetyl phosphate (R00315, EC 2.7.2.1). Catalysed by acetate kinase: AKJ09_02135.
Acetate <=> Acetyl-CoA. ATP + Acetate + CoA <=> AMP + Diphosphate + Acetyl-CoA (R00235, EC 6.2.1.1). Catalysed by acetyl-CoA synthetase: AKJ09_06149, AKJ09_07370.
Formate + Tetrahydrofolate <=> 10-Formyltetrahydrofolate. Tetrahydrofolate + Formate + ATP <=> ADP + Orthophosphate + 10-Formyltetrahydrofolate (R00943, EC 6.3.4.3). Catalysed by formate--tetrahydrofolate ligase: AKJ09_02730.
10-Formyltetrahydrofolate <=> 5,10-Methenyltetrahydrofolate. 5,10-Methenyltetrahydrofolate + H2O <=> 10-Formyltetrahydrofolate + H+ (R01655, EC 3.5.4.9). Catalysed by methylenetetrahydrofolate dehydrogenase (NADP+) / methenyltetrahydrofolate cyclohydrolase: AKJ09_08646.
5,10-Methenyltetrahydrofolate <=> 5,10-Methylenetetrahydrofolate. 5,10-Methylenetetrahydrofolate + NADP+ <=> 5,10-Methenyltetrahydrofolate + NADPH (R01220, EC 1.5.1.5). Catalysed by methylenetetrahydrofolate dehydrogenase (NADP+) / methenyltetrahydrofolate cyclohydrolase: AKJ09_08646.
5,10-Methylenetetrahydrofolate <=> 5-Methyltetrahydrofolate. 5-Methyltetrahydrofolate + NAD+ <=> 5,10-Methylenetetrahydrofolate + NADH + H+ (R07168, EC 1.5.1.54). Catalysed by methionine synthase / methylenetetrahydrofolate reductase (NADH): AKJ09_07593.
Maleic acid <=> Fumarate (R01087, EC 5.2.1.1). Catalysed by maleate isomerase: AKJ09_02929.
(2R)-3-Sulfolactate <=> 3-Sulfopyruvate. (2R)-3-Sulfolactate + NAD+ <=> 3-Sulfopyruvate + NADH + H+ (R07136, EC 1.1.1.37). Catalysed by malate dehydrogenase: AKJ09_10386.
L-Aspartate <=> 4-Phospho-L-aspartate. ATP + L-Aspartate <=> ADP + 4-Phospho-L-aspartate (R00480, EC 2.7.2.4). Catalysed by aspartate kinase: AKJ09_02446, AKJ09_09492; bifunctional aspartokinase / homoserine dehydrogenase 1: AKJ09_00824, AKJ09_06102.
4-Phospho-L-aspartate <=> L-Aspartate 4-semialdehyde. L-Aspartate 4-semialdehyde + Orthophosphate + NADP+ <=> 4-Phospho-L-aspartate + NADPH + H+ (R02291, EC 1.2.1.11). Catalysed by aspartate-semialdehyde dehydrogenase: AKJ09_02959.
3-Oxopropanoate <=> Acetyl-CoA. 3-Oxopropanoate + CoA + NAD+ <=> Acetyl-CoA + CO2 + NADH + H+ (R00705, EC 1.2.1.18, 1.2.1.27). Catalysed by malonate-semialdehyde dehydrogenase (acetylating) / methylmalonate-semialdehyde dehydrogenase: AKJ09_08949.
3-Oxopropanoate <=> Acetyl-CoA. 3-Oxopropanoate + CoA + NADP+ <=> Acetyl-CoA + CO2 + NADPH + H+ (R00706, EC 1.2.1.18). Catalysed by malonate-semialdehyde dehydrogenase (acetylating) / methylmalonate-semialdehyde dehydrogenase: AKJ09_08949.
D-Fructose 6-phosphate <=> D-Fructose 1,6-bisphosphate. ATP + D-Fructose 6-phosphate <=> ADP + D-Fructose 1,6-bisphosphate (R00756, EC 2.7.1.11). Catalysed by ATP-dependent phosphofructokinase / diphosphate-dependent phosphofructokinase: AKJ09_03388.
2-Oxo-2,3-dihydrofuran-5-acetate <=> 3-Oxoadipate. 2-Oxo-2,3-dihydrofuran-5-acetate + H2O <=> 3-Oxoadipate (R02991, EC 3.1.1.24). Catalysed by 3-oxoadipate enol-lactonase: AKJ09_02274.
3-(Methylthio)propanoate <=> 3-(Methylthio)propanoyl-CoA. ATP + 3-(Methylthio)propanoate + CoA <=> AMP + Diphosphate + 3-(Methylthio)propanoyl-CoA (R10820, EC 6.2.1.44). Catalysed by 3-(methylthio)propionyl---CoA ligase: AKJ09_00218.
Toluene <=> Benzyl alcohol. Benzyl alcohol + 2 Oxidized ferredoxin + H2O <=> Toluene + Oxygen + 2 Reduced ferredoxin + 2 H+ (R02550, EC 1.14.13.-). Catalysed by toluene monooxygenase system protein A: AKJ09_01040; toluene monooxygenase system protein D: AKJ09_01043; toluene monooxygenase system protein E: AKJ09_01044.
Hydroxylamine <=> Nitrite. Hydroxylamine + H2O + 4 Ferricytochrome c <=> Nitrite + 4 Ferrocytochrome c + 5 H+ (R10164, EC 1.7.2.6). Catalysed by hydroxylamine dehydrogenase: AKJ09_07040.
(Z)-But-2-ene-1,2,3-tricarboxylate <=> (2S,3R)-3-Hydroxybutane-1,2,3-tricarboxylate. (2S,3R)-3-Hydroxybutane-1,2,3-tricarboxylate <=> (Z)-But-2-ene-1,2,3-tricarboxylate + H2O (R04425, EC 4.2.1.99). Catalysed by aconitate hydratase A / 2-methylisocitrate dehydratase: AKJ09_02034.
Acetaldehyde <=> Acetate. Acetaldehyde + NAD+ + H2O <=> Acetate + NADH + H+ (R00710, EC 1.2.1.3). Catalysed by aldehyde dehydrogenase (NAD+): AKJ09_00486, AKJ09_08174.
Acetate <=> Acetyl-CoA. ATP + Acetate + CoA <=> ADP + Acetyl-CoA + Orthophosphate (R00229, EC 6.2.1.13). Catalysed by acetate---CoA ligase (ADP-forming): AKJ09_02140.
Acetaldehyde <=> Acetate. Acetaldehyde + NADP+ + H2O <=> Acetate + NADPH + H+ (R00711, EC 1.2.1.-). Catalysed by aldehyde dehydrogenase: AKJ09_06280.
Glycolate <=> Glyoxylate. Glycolate + Oxygen <=> Glyoxylate + Hydrogen peroxide (R00475, EC 1.1.3.15). Catalysed by glycolate dehydrogenase FAD-linked subunit: AKJ09_00991.
Glycolate <=> Glyoxylate. Glycolate + Acceptor <=> Glyoxylate + Reduced acceptor (R00476, EC 1.1.99.14). Catalysed by glycolate dehydrogenase FAD-linked subunit: AKJ09_00991.
Glycolate <=> Glyoxylate. Glycolate + NAD+ <=> Glyoxylate + NADH + H+ (R00717, EC 1.1.1.26). Catalysed by glyoxylate reductase: AKJ09_09220.
Fumarate + Acetoacetate <=> 4-Fumarylacetoacetate. Acetoacetate + Fumarate <=> 4-Fumarylacetoacetate + H2O (R01364, EC 3.7.1.2). Catalysed by fumarylacetoacetate (FAA) hydrolase: AKJ09_10280.
(S)-Malate <=> Glyoxylate. (S)-Malate + CoA <=> Acetyl-CoA + H2O + Glyoxylate (R00472, EC 2.3.3.9). Catalysed by malate synthase: AKJ09_08597.
Pyruvate <=> Phosphoenolpyruvate. ATP + Pyruvate <=> ADP + Phosphoenolpyruvate (R00200, EC 2.7.1.40). Catalysed by pyruvate kinase: AKJ09_06431.
Phosphoenolpyruvate <=> 3-Phosphonopyruvate (R00661, EC 5.4.2.9). Catalysed by phosphoenolpyruvate phosphomutase: AKJ09_10387.
3-Phosphonopyruvate <=> Phosphonoacetaldehyde. 3-Phosphonopyruvate <=> Phosphonoacetaldehyde + CO2 (R04053, EC 4.1.1.82). Catalysed by phosphonopyruvate decarboxylase: AKJ09_10388.
Pyruvate <=> Acetyl-CoA. Pyruvate + CoA + NAD+ <=> Acetyl-CoA + CO2 + NADH + H+ (R00209, EC 1.2.1.104). Catalysed by pyruvate dehydrogenase E1 component subunit alpha: AKJ09_07616, AKJ09_07896, AKJ09_08739; pyruvate dehydrogenase E1 component subunit beta: AKJ09_07895, AKJ09_08740; dihydrolipoyl dehydrogenase: AKJ09_00430, AKJ09_07617, AKJ09_08721, AKJ09_10708; pyruvate dehydrogenase E2 component (dihydrolipoyllysine-residue acetyltransferase): AKJ09_07894, AKJ09_08741.
(S)-3-Hydroxybutanoyl-CoA <=> Acetoacetyl-CoA. (S)-3-Hydroxybutanoyl-CoA + NADP+ <=> Acetoacetyl-CoA + NADPH + H+ (R01976, EC 1.1.1.157). Catalysed by 3-hydroxybutyryl-CoA dehydrogenase: AKJ09_03070, AKJ09_07873.
Oxaloacetate <=> Phosphoenolpyruvate. GTP + Oxaloacetate <=> GDP + Phosphoenolpyruvate + CO2 (R00431, EC 4.1.1.32). Catalysed by phosphoenolpyruvate carboxykinase (GTP): AKJ09_06204, AKJ09_09348.
Oxaloacetate <=> Phosphoenolpyruvate. ITP + Oxaloacetate <=> IDP + Phosphoenolpyruvate + CO2 (R00726, EC 4.1.1.32). Catalysed by phosphoenolpyruvate carboxykinase (GTP): AKJ09_06204, AKJ09_09348.
L-Glutamate <=> L-Glutamine. 2 L-Glutamate + 2 Oxidized ferredoxin <=> L-Glutamine + 2-Oxoglutarate + 2 Reduced ferredoxin + 2 H+ (R00021, EC 1.4.7.1). Catalysed by glutamate synthase (ferredoxin): AKJ09_04334.
L-Glutamate <=> L-Glutamine. 2 L-Glutamate + NADP+ <=> L-Glutamine + 2-Oxoglutarate + NADPH + H+ (R00114, EC 1.4.1.13). Catalysed by glutamate synthase (NADPH) small chain: AKJ09_04335.
L-Glutamate <=> 2-Oxoglutarate. L-Glutamate + NAD+ + H2O <=> 2-Oxoglutarate + Ammonia + NADH + H+ (R00243, EC 1.4.1.3). Catalysed by glutamate dehydrogenase (NAD(P)+): AKJ09_00840.
2-Oxoglutarate <=> Succinyl-CoA. 2-Oxoglutarate + CoA + NAD+ <=> Succinyl-CoA + CO2 + NADH + H+ (R08549, EC 1.2.1.105). Catalysed by 2-oxoglutarate dehydrogenase E1 component: AKJ09_09580; dihydrolipoyl dehydrogenase: AKJ09_00430, AKJ09_07617, AKJ09_08721, AKJ09_10708; 2-oxoglutarate dehydrogenase E2 component (dihydrolipoamide succinyltransferase): AKJ09_05222.
L-Glutamate <=> 4-Aminobutanoate. L-Glutamate <=> 4-Aminobutanoate + CO2 (R00261, EC 4.1.1.15). Catalysed by glutamate decarboxylase: AKJ09_05943.
4-Aminobutanoate <=> Succinate semialdehyde. 4-Aminobutanoate + 2-Oxoglutarate <=> Succinate semialdehyde + L-Glutamate (R01648, EC 2.6.1.19). Catalysed by 4-aminobutyrate aminotransferase / (S)-3-amino-2-methylpropionate transaminase / 5-aminovalerate transaminase: AKJ09_05237.
L-Glutamate <=> L-Glutamyl-tRNA(Glu). tRNA(Glu) + L-Glutamate + ATP <=> L-Glutamyl-tRNA(Glu) + Diphosphate + AMP (R05578, EC 6.1.1.17). Catalysed by glutamyl-tRNA synthetase: AKJ09_02763, AKJ09_02816.
L-Glutamyl-tRNA(Glu) <=> (S)-4-Amino-5-oxopentanoate. L-Glutamyl-tRNA(Glu) + NADPH + H+ <=> (S)-4-Amino-5-oxopentanoate + tRNA(Glu) + NADP+ (R04109, EC 1.2.1.70). Catalysed by glutamyl-tRNA reductase: AKJ09_05185.
(S)-4-Amino-5-oxopentanoate <=> 5-Aminolevulinate. 5-Aminolevulinate <=> (S)-4-Amino-5-oxopentanoate (R02272, EC 5.4.3.8). Catalysed by glutamate-1-semialdehyde 2,1-aminomutase: AKJ09_05927.
5-Aminolevulinate <=> Porphobilinogen. 2 5-Aminolevulinate <=> Porphobilinogen + 2 H2O (R00036, EC 4.2.1.24). Catalysed by porphobilinogen synthase: AKJ09_06695.
Porphobilinogen <=> Hydroxymethylbilane. 4 Porphobilinogen + H2O <=> Hydroxymethylbilane + 4 Ammonia (R00084, EC 2.5.1.61). Catalysed by hydroxymethylbilane synthase: AKJ09_05186.
Hydroxymethylbilane <=> Uroporphyrinogen III. Hydroxymethylbilane <=> Uroporphyrinogen III + H2O (R03165, EC 4.2.1.75). Catalysed by uroporphyrinogen III methyltransferase / synthase: AKJ09_06698.

This pathway is Microbial metabolism in diverse environments - Labilithrix luteola.
KEGG pathway llu01120
Class: Pathway map
